Pathway: O-Antigen nucleotide sugar biosynthesis - Bacillus mycoides KBAB4
KEGG pathway bwe00541
Organism: Bacillus mycoides KBAB4 (Prokaryotes > Bacteria > Bacilli > Bacillus)
Genes are placed on KEGG's reference pathway by orthology. The organism may not use every step.
Class: Metabolism > Glycan biosynthesis and metabolism

dTDP-L-Rha biosynthesis, Glc-1P => dTDP-L-Rha (module M00793, complete in this genome):
1. D-Glucose 1-phosphate => dTDP-glucose. dTTP + D-Glucose 1-phosphate <=> Diphosphate + dTDP-glucose (R02328, EC 2.7.7.24). Catalysed by glucose-1-phosphate thymidylyltransferase: BcerKBAB4_1122.
2. dTDP-glucose => dTDP-4-oxo-6-deoxy-D-glucose. dTDP-glucose <=> dTDP-4-oxo-6-deoxy-D-glucose + H2O (R06513, EC 4.2.1.46). Catalysed by dTDP-glucose 4,6-dehydratase: BcerKBAB4_1124.
3. dTDP-4-oxo-6-deoxy-D-glucose <=> dTDP-4-dehydro-beta-L-rhamnose (R06514, EC 5.1.3.13). Catalysed by dTDP-4-dehydrorhamnose 3,5-epimerase: BcerKBAB4_1123.
4. dTDP-4-dehydro-beta-L-rhamnose => dTDP-L-rhamnose. dTDP-L-rhamnose + NADP+ <=> dTDP-4-dehydro-beta-L-rhamnose + NADPH + H+ (R02777, EC 1.1.1.133). Catalysed by dTDP-4-dehydrorhamnose reductase: BcerKBAB4_1125.

UDP-QuiNAc biosynthesis, UDP-GlcNAc => UDP-QuiNAc (module M01009, complete in this genome):
1. UDP-N-acetyl-alpha-D-glucosamine => UDP-2-acetamido-4-dehydro-2,6-dideoxyglucose. UDP-N-acetyl-alpha-D-glucosamine <=> UDP-2-acetamido-4-dehydro-2,6-dideoxyglucose + H2O (R10266, EC 4.2.1.135). Catalysed by UDP-N-acetylglucosamine 4,6-dehydratase: BcerKBAB4_3403, BcerKBAB4_5070.
2. UDP-2-acetamido-4-dehydro-2,6-dideoxyglucose => UDP-2-acetamido-2,6-dideoxy-alpha-D-glucose. UDP-2-acetamido-4-dehydro-2,6-dideoxyglucose + NADPH + H+ <=> UDP-2-acetamido-2,6-dideoxy-alpha-D-glucose + NADP+ (R12556, EC 1.1.1.-). Catalysed by UDP-4-keto-6-deoxy-GlcNAc-4-reductase: BcerKBAB4_3519.

Further reactions:
  UDP-N-acetyl-alpha-D-glucosamine => UDP-2-acetamido-2,6-dideoxy-beta-L-arabino-hexos-4-ulose. UDP-N-acetyl-alpha-D-glucosamine <=> UDP-2-acetamido-2,6-dideoxy-beta-L-arabino-hexos-4-ulose + H2O (R09697, EC 4.2.1.115). Catalysed by UDP-N-acetylglucosamine 4,6-dehydratase: BcerKBAB4_3520.
  UDP-glucose => UDP-glucuronate. UDP-glucose + H2O + 2 NAD+ <=> UDP-glucuronate + 2 NADH + 2 H+ (R00286, EC 1.1.1.22). Catalysed by UDPglucose 6-dehydrogenase: BcerKBAB4_4994, BcerKBAB4_5066, BcerKBAB4_5424.
  UDP-N-acetyl-alpha-D-glucosamine => UDP-N-acetyl-2-amino-2-deoxy-D-glucuronate. UDP-N-acetyl-alpha-D-glucosamine + 2 NAD+ + H2O <=> UDP-N-acetyl-2-amino-2-deoxy-D-glucuronate + 2 NADH + 2 H+ (R00421, EC 1.1.1.136). Catalysed by UDP-N-acetyl-D-glucosamine dehydrogenase: BcerKBAB4_0423, BcerKBAB4_5667.
  GDP-4-dehydro-6-deoxy-D-mannose => GDP-4-amino-4,6-dideoxy-alpha-D-mannose. GDP-4-amino-4,6-dideoxy-alpha-D-mannose + 2-Oxoglutarate <=> GDP-4-dehydro-6-deoxy-D-mannose + L-Glutamate (R10460, EC 2.6.1.102). Catalysed by perosamine synthetase: BcerKBAB4_5670.
  UDP-N-acetyl-alpha-D-glucosamine <=> UDP-N-acetyl-D-mannosamine (R00420, EC 5.1.3.14). Catalysed by UDP-N-acetylglucosamine 2-epimerase (non-hydrolysing): BcerKBAB4_4993.
  D-Glucose 1-phosphate <=> UDP-glucose. UTP + D-Glucose 1-phosphate <=> Diphosphate + UDP-glucose (R00289, EC 2.7.7.9). Catalysed by UTP--glucose-1-phosphate uridylyltransferase: BcerKBAB4_4740, BcerKBAB4_5071, BcerKBAB4_5423.
  N-Acetyl-alpha-D-glucosamine 1-phosphate => UDP-N-acetyl-alpha-D-glucosamine. UTP + N-Acetyl-alpha-D-glucosamine 1-phosphate <=> Diphosphate + UDP-N-acetyl-alpha-D-glucosamine (R00416, EC 2.7.7.23). Catalysed by bifunctional UDP-N-acetylglucosamine pyrophosphorylase / glucosamine-1-phosphate N-acetyltransferase: BcerKBAB4_0044.

Other genes on the map:
  BcerKBAB4_5244: UDP-glucose 4-epimerase [K01784; EC 5.1.3.2]
  BcerKBAB4_5056: UDP-glucose 4-epimerase [K01784; EC 5.1.3.2]
  BcerKBAB4_5669: NAD-dependent epimerase/dehydratase [K01784; EC 5.1.3.2]
  BcerKBAB4_0257: NAD-dependent epimerase/dehydratase [K01784; EC 5.1.3.2]
  BcerKBAB4_0424: NAD-dependent epimerase/dehydratase [K01784; EC 5.1.3.2]
  BcerKBAB4_5059: UDP-galactopyranose mutase [K01854; EC 5.4.99.9]
  BcerKBAB4_5065: NAD-dependent epimerase/dehydratase [K08679; EC 5.1.3.6]

Modules complete in this genome:
  dTDP-L-Rha biosynthesis, Glc-1P => dTDP-L-Rha (M00793)
  UDP-QuiNAc biosynthesis, UDP-GlcNAc => UDP-QuiNAc (M01009)
  UDP-XylNAc biosynthesis, UDP-GlcNAc => UDP-XylNAc (M01005)
